# Homologous recombination - Corallococcus macrosporus DSM 14697
KEGG pathway mmas03440
Organism: Corallococcus macrosporus DSM 14697 (Prokaryotes > Bacteria > Myxococcota > Corallococcus)
The steps and any description are KEGG's general ones. This genome's genes are matched to them by orthology.
Class: Genetic Information Processing > Replication and repair

Homologous recombination (HR) is essential for the accurate repair of DNA double-strand breaks (DSBs), potentially lethal lesions. HR takes place in the late S-G2 phase of the cell cycle and involves the generation of a single-stranded region of DNA, followed by strand invasion, formation of a Holliday junction, DNA synthesis using the intact strand as a template, branch migration and resolution. It is investigated that RecA/Rad51 family proteins play a central role. The breast cancer susceptibility protein Brca2 and the RecQ helicase BLM (Bloom syndrome mutated) are tumor suppressors that maintain genome integrity, at least in part, through HR.

[Genes]
MYMAC_004580: single-stranded DNA exonuclease [K07462; EC 3.1.-.-]
MYMAC_001102: single-stranded DNA-binding protein [K03111]
MYMAC_000267: DNA recombination protein RecF [K03629]
MYMAC_003034: DNA repair protein RecO [K03584]
MYMAC_001985: recombination protein RecR [K06187]
MYMAC_001443: DNA recombination/repair protein RecA [K03553]
MYMAC_001385: DNA recombination/repair protein RecA [K03553]
MYMAC_003909: recombinase RecA [K03553]
MYMAC_003054: DNA polymerase I [K02335; EC 2.7.7.7]
MYMAC_004854: Holliday junction DNA helicase RuvA [K03550]
MYMAC_004851: Holliday junction DNA helicase RuvB [K03551; EC 5.6.2.4]
MYMAC_004855: Holliday junction resolvase [K01159; EC 3.1.21.10]
MYMAC_003359: ATP-dependent DNA helicase RecG [K03655; EC 5.6.2.4]
MYMAC_005629: DNA polymerase III subunit alpha [K02337; EC 2.7.7.7]
MYMAC_000253: DNA polymerase III subunit beta [K02338; EC 2.7.7.7]
MYMAC_001988: DNA polymerase III subunit gamma/tau [K02343; EC 2.7.7.7]
MYMAC_002765: DNA polymerase III subunit delta [K02340; EC 2.7.7.7]
MYMAC_002764: DNA polymerase III subunit delta' [K02341; EC 2.7.7.7]
MYMAC_001939: DNA polymerase III subunit epsilon [K02342; EC 2.7.7.7]
MYMAC_001577: DNA polymerase III subunit epsilon [K02342; EC 2.7.7.7]
MYMAC_001430: primosomal protein N' [K04066; EC 5.6.2.4]
